Selenoamino acid metabolism in an organism or community that the file does not name
Subsystem of iATCC19606 (hzauzqy/Exogenous-Nutrients), a genome-scale metabolic model of an organism or community that the file does not name. It holds 5 reactions and 6 genes.

1. ATP:L-selenomethione S-adenosyltransferase (R04771), EC 2.5.1.6
   L-Selenomethionine + ATP + H2O -> Orthophosphate + Diphosphate + Se-Adenosylselenomethionine  (cytoplasm)
   Genes: COBRAProtein38

2. (5-L-glutamyl)-peptide:Se-Methylselenocysteine 5-glutamyltransferase (R04935), EC 2.3.2.2
   Se-Methyl-L-selenocysteine + (5-L-Glutamyl)-peptide -> Peptide + gamma-Glutamyl-Se-methylselenocysteine  (cytoplasm)
   Genes: COBRAProtein149

3. Se-Adenosylselenohomocysteine hydrolase (R04936), EC 3.3.1.1
   Se-Adenosyl-L-selenohomocysteine + H2O <-> Selenohomocysteine + Adenosine  (cytoplasm)
   Genes: COBRAProtein642

4. O3-Acetyl-L-serine acetate-lyase (adding hydrogen sulfide) (R03601), EC 2.5.1.47
   Hydrogen selenide + O-Acetyl-L-serine -> Acetate + L-Selenocysteine  (cytoplasm)
   Genes: COBRAProtein222 or COBRAProtein223

5. cysteine desulfurase 1 OR selenocysteine lyase (R587), EC 4.4.1.16
   L-Selenocysteine + FADH2 <-> FAD + L-Alanine + Hydrogen selenide  (cytoplasm)
   Genes: COBRAProtein828

Genes: COBRAProtein222, COBRAProtein223, COBRAProtein38, COBRAProtein149, COBRAProtein642, COBRAProtein828